L-histidine degradation VI in Bacteroides xylanisolvens
Subsystem of Generated by homology with MetaCyc database (JunGeng/Microbiota-D3), a genome-scale metabolic model of Bacteroides xylanisolvens. It holds 3 reactions and 3 genes.

reaction | equation | compartment | EC | gene rule | PMID
histidase | L-histidine → ammonium + urocanate | system | 4.3.1.3 | WP_141408514.1 | -
urocanase | urocanate + H2O → 4-imidazolone-5-propanoate | system | 4.2.1.49 | WP_141408517.1 | -
imidazolone-5-propionate hydrolase;imidazole propionase;imidazolonepropionase | 4-imidazolone-5-propanoate + H2O → N-formimino-L-glutamate | system | 3.5.2.7 | WP_141408515.1 | 16990261

Genes: WP_141408515.1, WP_141408514.1, WP_141408517.1